# Fatty acid metabolism - Archaeoglobus profundus
KEGG pathway apo01212
Organism: Archaeoglobus profundus (Prokaryotes > Archaea > Methanobacteriota > Archaeoglobus)
Genes are placed on KEGG's reference pathway by orthology. The organism may not use every step.
Class: Pathway map

Reactions:
- 3-Oxohexanoyl-CoA <=> Butanoyl-CoA + Acetyl-CoA. Acetyl-CoA + Butanoyl-CoA <=> CoA + 3-Oxohexanoyl-CoA (R01177, EC 2.3.1.9). Catalysed by acetyl-CoA C-acetyltransferase: Arcpr_0145, Arcpr_1086.
- Acetoacetyl-CoA <=> Acetyl-CoA. 2 Acetyl-CoA <=> CoA + Acetoacetyl-CoA (R00238, EC 2.3.1.9). Catalysed by acetyl-CoA C-acetyltransferase: Arcpr_0145, Arcpr_1086.
